Miscellaneous in Helicobacter pylori GAMchJs106B
Subsystem of AGORA2 Helicobacter pylori GAMchJs106B, a genome-scale metabolic model of Helicobacter pylori GAMchJs106B, version 2.01. It holds 11 reactions and 23 genes.
Reactions are grouped by the subsystem they have in other AGORA2 strains.

- Amide + H2O <=> R total + Ammonium in the cytoplasm. Amide hydrolase, encoded by HMPREF1431_RS07580.
- 2,3-bisphosphonato-D-glycerate(5-) + ATP + H+ <=> ADP + Cyclic 2,3-bisphospho-D-glycerate + phosphate in the cytoplasm. cyclic 2,3-diphosphoglycerate synthase, encoded by HMPREF1431_RS05485.
- L-arginine + Glyceraldehyde 3-phosphate <=> H+ + L-N2-(2-Carboxyethyl)arginine + phosphate in the cytoplasm. D-Glyceraldehyde 3-phosphate phosphatase, encoded by HMPREF1431_RS02790 or WP_001970731.1.
- CO2 + H2O <=> H+ + Bicarbonate in the cytoplasm. Carboxylic Acid Dissociation (EC 4.2.1.1), encoded by WP_001882289.1 or HMPREF1431_RS04025 or HMPREF1431_RS08670 or WP_001972040.1.
- tRNA-Containing-N7-Methylguanine + S-Adenosyl-L-homocysteine + H+ <=> tRNA-Guanine + S-Adenosyl-L-methionine in the cytoplasm. S-Adenosyl-L-Methionine:tRNA Guanine N7-Methyltransferase; (EC 2.1.1.33), encoded by WP_001971391.1 or WP_001970692.1 or WP_001972090.1 or WP_001972171.1 or WP_001970707.1 or WP_001971722.1 or WP_001972144.1 or WP_001943490.1.
- N-Substituted-Aminoacyl-tRNA + H2O => N-Substituted-Amino-Acid + tRNA in the cytoplasm. Aminoacyl-tRNA Aminoacylhydrolase (EC 3.1.1.29), encoded by HMPREF1431_RS03375.
- 2-Hydroxymethylnaphthalene + NAD+ <=> 2-Naphthaldehyde + H+ + NADH in the cytoplasm. alcohol:NAD+ oxidoreductase, encoded by HMPREF1431_RS04460 or WP_025448863.1 or HMPREF1431_RS08325.
- 1-Hydroxymethylnaphthalene + NAD+ <=> 1-Naphthaldehyde + H+ + NADH in the cytoplasm. alcohol:NAD+ oxidoreductase, encoded by HMPREF1431_RS04460 or WP_025448863.1 or HMPREF1431_RS08325.
- Primary alcohol + NAD+ <=> Aldehyde + H+ + NADH in the cytoplasm. primary_alcohol:NAD+ oxidoreductase, encoded by HMPREF1431_RS04460 or WP_025448863.1 or HMPREF1431_RS08325.
- Hydrogen peroxide + methanol => formaldehyde + 2 H2O in the cytoplasm. Peroxidase (Multiple Substrates) (EC 1.11.1.21, 1.11.1.6, 1.11.1.7), encoded by WP_001924769.1 or HMPREF1431_RS07025 or HMPREF1431_RS02625.
- Secondary alcohol + NAD+ <=> H+ + Ketone + NADH in the cytoplasm. Secondary_alcohol:NAD+ oxidoreductase, encoded by WP_025448863.1 or HMPREF1431_RS04460 or HMPREF1431_RS08325.

Genes: HMPREF1431_RS07580, HMPREF1431_RS05485, HMPREF1431_RS02790, WP_001970731.1, WP_001882289.1, HMPREF1431_RS04025, HMPREF1431_RS08670, WP_001972040.1, WP_001971391.1, WP_001970692.1, WP_001972090.1, WP_001972171.1, WP_001970707.1, WP_001971722.1, WP_001972144.1, WP_001943490.1, HMPREF1431_RS03375, HMPREF1431_RS04460, WP_025448863.1, HMPREF1431_RS08325, WP_001924769.1, HMPREF1431_RS07025, HMPREF1431_RS02625